One subsystem of Model Exported from COBRA Toolbox (emilpaulitz/PCM), a genome-scale metabolic model of an organism or community that the file does not name: 22 reactions and 10 genes.

1. D-ribose-5-phosphate aldose-ketose-isomerase, EC 5.3.1.6
   D-Ribose 5-phosphate + 0.000129888 prot_G00652 => Ribulose 5-phosphate  (chloroplast)
   Genes: ATAre_1_3G13760

2. D-ribose-5-phosphate aldose-ketose-isomerase (reversible), EC 5.3.1.6
   Ribulose 5-phosphate + 0.00196342 prot_G00652 => D-Ribose 5-phosphate  (chloroplast)
   Genes: ATAre_1_3G13760

3. D-sedoheptulose-7-phosphate:thiamin diphosphate glycolaldehydetransferase (reversible), EC 2.2.1.1
   D-Ribose 5-phosphate + alpha,beta-Dihydroxyethyl-TPP + 0.173234 prot_G00425 => ThPP, Thiamine pyrophosphate + 2 H+, proton + Sedoheptulose 7-phosphate  (chloroplast)
   Genes: ATAre_1_2G43450

4. D-xylulose-5-phosphate:thiamin diphosphate glycolaldehydetransferase;, EC 2.2.1.1
   ThPP, Thiamine pyrophosphate + 2 H+, proton + Xylulose 5-phosphate + 0.173234 prot_G00425 => Glyceraldehyde 3-phosphate + alpha,beta-Dihydroxyethyl-TPP  (chloroplast)
   Genes: ATAre_1_2G43450

5. D-xylulose-5-phosphate:thiamin diphosphate glycolaldehydetransferase; (reversible), EC 2.2.1.1
   Glyceraldehyde 3-phosphate + alpha,beta-Dihydroxyethyl-TPP + 0.173234 prot_G00425 => ThPP, Thiamine pyrophosphate + 2 H+, proton + Xylulose 5-phosphate  (chloroplast)
   Genes: ATAre_1_2G43450

6. D-xylulose-5-phosphate:thiamin diphosphate glycolaldehydetransferase;, EC 2.2.1.1
   ThPP, Thiamine pyrophosphate + 2 H+, proton + Xylulose 5-phosphate + 0.173354 prot_G00830 => Glyceraldehyde 3-phosphate + alpha,beta-Dihydroxyethyl-TPP  (chloroplast)
   Genes: ATAre_1_3G55450

7. D-xylulose-5-phosphate:thiamin diphosphate glycolaldehydetransferase; (reversible), EC 2.2.1.1
   Glyceraldehyde 3-phosphate + alpha,beta-Dihydroxyethyl-TPP + 0.173354 prot_G00830 => ThPP, Thiamine pyrophosphate + 2 H+, proton + Xylulose 5-phosphate  (chloroplast)
   Genes: ATAre_1_3G55450

8. D-sedoheptulose-7-phosphate:thiamin diphosphate glycolaldehydetransferase, EC 2.2.1.1
   ThPP, Thiamine pyrophosphate + 2 H+, proton + Sedoheptulose 7-phosphate + 0.173234 prot_G00425 => D-Ribose 5-phosphate + alpha,beta-Dihydroxyethyl-TPP  (chloroplast)
   Genes: ATAre_1_2G43450

9. D-sedoheptulose-7-phosphate:thiamin diphosphate glycolaldehydetransferase (reversible), EC 2.2.1.1
   D-Ribose 5-phosphate + alpha,beta-Dihydroxyethyl-TPP + 0.173354 prot_G00830 => ThPP, Thiamine pyrophosphate + 2 H+, proton + Sedoheptulose 7-phosphate  (chloroplast)
   Genes: ATAre_1_3G55450

10. D-sedoheptulose-7-phosphate:thiamin diphosphate glycolaldehydetransferase, EC 2.2.1.1
   ThPP, Thiamine pyrophosphate + 2 H+, proton + Sedoheptulose 7-phosphate + 0.173354 prot_G00830 => D-Ribose 5-phosphate + alpha,beta-Dihydroxyethyl-TPP  (chloroplast)
   Genes: ATAre_1_3G55450

11. alpha-D-Glucose 6-phosphate ketol-isomerase (reversible), EC 5.3.1.9, 5.1.3.15
   2 H+, proton + beta-D-glucose 6-phosphate + 0.0349147 prot_G01040 => alpha-D-Glucose 6-phosphate  (chloroplast)
   Genes: ATAre_1_4G31250

12. alpha-D-Glucose 6-phosphate ketol-isomerase, EC 5.3.1.9, 5.1.3.15
   alpha-D-Glucose 6-phosphate + 0.00798561 prot_G01040 => 2 H+, proton + beta-D-glucose 6-phosphate  (chloroplast)
   Genes: ATAre_1_4G31250

13. sedoheptulose-7-phosphate:D-glyceraldehyde-3-phosphate glyceronetransferase, EC 2.2.1.2
   2 H+, proton + Glyceraldehyde 3-phosphate + Sedoheptulose 7-phosphate + 0.849979 prot_G01434 => D-Fructose 6-phosphate + Erythrose 4-phosphate  (chloroplast)
   Genes: ATAre_1_5G21160

14. alpha-D-Glucose 6-phosphate ketol-isomerase (reversible), EC 5.3.1.9
   D-Fructose 6-phosphate + 0.0239568 prot_G01040 => alpha-D-Glucose 6-phosphate  (chloroplast)
   Genes: ATAre_1_4G31250

15. alpha-D-Glucose 6-phosphate ketol-isomerase, EC 5.3.1.9
   alpha-D-Glucose 6-phosphate + 0.00467626 prot_G01040 => D-Fructose 6-phosphate  (chloroplast)
   Genes: ATAre_1_4G31250

16. sedoheptulose-7-phosphate:D-glyceraldehyde-3-phosphate glyceronetransferase (reversible), EC 2.2.1.2
   D-Fructose 6-phosphate + Erythrose 4-phosphate + 0.495503 prot_G01434 => 2 H+, proton + Glyceraldehyde 3-phosphate + Sedoheptulose 7-phosphate  (chloroplast)
   Genes: ATAre_1_5G21160

17. beta-D-glucose-6-phosphate:NADP+ 1-oxoreductase, EC 1.1.1.49
   NADP+ + beta-D-glucose 6-phosphate + 0.00201688 prot_G00051 => NADPH + H+, proton + Glucono-delta-lactone-6-phosphate  (chloroplast)
   Genes: ATAre_1_1G18220

18. beta-D-glucose-6-phosphate:NADP+ 1-oxoreductase, EC 1.1.1.49
   NADP+ + beta-D-glucose 6-phosphate + 0.00196267 prot_G00306 => NADPH + H+, proton + Glucono-delta-lactone-6-phosphate  (chloroplast)
   Genes: ATAre_1_1G32300

19. beta-D-glucose-6-phosphate:NADP+ 1-oxoreductase, EC 1.1.1.49
   NADP+ + beta-D-glucose 6-phosphate + 0.00195733 prot_G01511 => NADPH + H+, proton + Glucono-delta-lactone-6-phosphate  (chloroplast)
   Genes: ATAre_1_5G20870

20. beta-D-glucose-6-phosphate:NADP+ 1-oxoreductase, EC 1.1.1.49
   NADP+ + beta-D-glucose 6-phosphate + 0.00190955 prot_G01310 => NADPH + H+, proton + Glucono-delta-lactone-6-phosphate  (chloroplast)
   Genes: ATAre_1_5G35540

21. D-Ribulose-5-phosphate 3-epimerase (reversible), EC 5.1.3.1
   Xylulose 5-phosphate + 0.000975235 prot_G01492 => Ribulose 5-phosphate  (chloroplast)
   Genes: ATAre_1_5G59150

22. D-Ribulose-5-phosphate 3-epimerase, EC 5.1.3.1
   Ribulose 5-phosphate + 0.000975235 prot_G01492 => Xylulose 5-phosphate  (chloroplast)
   Genes: ATAre_1_5G59150

Genes: ATAre_1_3G13760, ATAre_1_5G59150, ATAre_1_1G18220, ATAre_1_1G32300, ATAre_1_5G20870, ATAre_1_5G35540, ATAre_1_4G31250, ATAre_1_2G43450, ATAre_1_3G55450, ATAre_1_5G21160

Subsystem: Oxidative phosphate pentose cycle